AGORA2 Shigella sonnei 4822 66: Lipopolysaccharide biosynthesis
Organism: Shigella sonnei 4822 66
30 reactions and 20 genes.

1. 3-deoxy-D-manno-octulosonic-acid 8-phosphate synthease, reversible (KDOPSr), EC 2.5.1.55
   D-Arabinose 5-phosphate + Water + Phosphoenolpyruvate <-> 3-Deoxy-D-manno-octulosonate 8-phosphate + hydrogenphosphate  (cytosol)
   Genes: BD96_RS12040

2. 3-deoxy-manno-octulosonate-8-phosphatase (KDOPP), EC 3.1.3.45
   Water + 3-Deoxy-D-manno-octulosonate 8-phosphate -> 3-Deoxy-D-manno-2-octulosonate + hydrogenphosphate  (cytosol)
   Genes: BD96_RS06010

3. 3-deoxy-manno-octulosonate cytidylyltransferase (KDOCT2), EC 2.7.7.38
   CTP + 3-Deoxy-D-manno-2-octulosonate -> CMP-3-deoxy-D-manno-octulosonate + Diphosphate  (cytosol)
   Genes: BD96_RS16390

4. 3-deoxy-D-manno-octulosonic acid transferase (CDOSKT), EC 2.4.99.13
   CMP-3-deoxy-D-manno-octulosonate + KDO-lipid IV(A) <-> CMP + proton + KDO(2)-lipid IV(A)  (cytosol)

5. Endotoxin Synthesis (lauroyl transferase) (EDTXS1), EC 2.3.1.-
   Dodecanoyl-ACP (n-C12:0ACP) + KDO(2)-lipid IV(A) -> acyl carrier protein + KDO(2)-lipid IV(A) with laurate  (cytosol)
   Genes: BD96_RS15050 or BD96_RS15895 or BD96_RS10165

6. Endotoxin Synthesis (myristoyl transferase) (EDTXS2), EC 2.3.1.-
   KDO(2)-lipid IV(A) with laurate + Myristoyl-ACP (n-C14:0ACP) -> acyl carrier protein + KDO(2)-lipid (A)  (cytosol)

7. heptosyltransferase I (LPS core synthesis) (HEPT1), EC 2.4.1.-
   ADP-L-glycero-D-manno-heptose + KDO(2)-lipid (A) -> ADP + proton + heptosyl-kdo2-lipidA  (cytosol)
   Genes: BD96_RS03875

8. heptosyltransferase II (LPS core synthesis) (HEPT2), EC 2.4.1.-
   ADP-L-glycero-D-manno-heptose + heptosyl-kdo2-lipidA -> ADP + proton + heptosyl-heptosyl-kdo2-lipidA  (cytosol)
   Genes: BD96_RS03870

9. LPS heptose kinase I (LPS core synthesis) (HEPK1), EC 2.7.1.166
   ATP + heptosyl-heptosyl-kdo2-lipidA -> ADP + proton + phospho-heptosyl-heptosyl-kdo2-lipidA  (cytosol)
   Genes: BD96_RS03910

10. heptosyltransferase III (LPS core synthesis) (HEPT3), EC 2.4.1.-
   ADP-L-glycero-D-manno-heptose + phospho-heptosyl-heptosyl-kdo2-lipidA -> ADP + proton + heptosyl-phospho-heptosyl-heptosyl-kdo2-lipidA  (cytosol)
   Genes: BD96_RS03920

11. LPS heptose kinase II (LPS core synthesis) (HEPK2), EC 2.7.1.167
   ATP + heptosyl-phospho-heptosyl-heptosyl-kdo2-lipidA -> ADP + proton + phospho-heptosyl-phospho-heptosyl-heptosyl-kdo2-lipidA  (cytosol)
   Genes: BD96_RS03895

12. 3-deoxy-D-manno-octulosonic acid transferase III (LPS core biosynthesis) (MOAT3C), EC 2.4.99.12
   CMP-3-deoxy-D-manno-octulosonate + phospho-heptosyl-phospho-heptosyl-heptosyl-kdo2-lipidA -> CMP + proton + kdo-phospho-heptosyl-phospho-heptosyl-heptosyl-kdo2-lipidA  (cytosol)

13. rhamnosyltransferase I (LPS core biosynthesis) (RHAT1), EC 2.4.1.-
   dTDP-L-rhamnose + kdo-phospho-heptosyl-phospho-heptosyl-heptosyl-kdo2-lipidA -> dTDP + proton + inner core oligosaccharide lipid A (E coli)  (cytosol)

14. glucosyltransferase I (LPS core synthesis) (GLCTR1), EC 2.4.1.-
   inner core oligosaccharide lipid A (E coli) + UDPglucose -> glucosyl-inner core oligosaccharide lipid A + proton + UDP  (cytosol)
   Genes: BD96_RS03915

15. galactosyltransferase I (LPS core synthesis) (GALT1), EC 2.4.1.-
   glucosyl-inner core oligosaccharide lipid A + UDPglucose -> galactosyl-glucosyl-inner core oligosaccharide lipid A + proton + UDP  (cytosol)

16. glucosyltransferase II (LPS core synthesis) (GLCTR2), EC 2.4.1.-
   galactosyl-glucosyl-inner core oligosaccharide lipid A + UDPglucose -> glucosyl-galactosyl-glucosyl-inner core oligosaccharide lipid A + proton + UDP  (cytosol)

17. glucosyltransferase III (LPS core synthesis) (GLCTR3), EC 2.4.1.-
   glucosyl-galactosyl-glucosyl-inner core oligosaccharide lipid A + UDPglucose -> glucosyl-glucosyl-galactosyl-glucosyl-inner core oligosaccharide lipid A + proton + UDP  (cytosol)
   Genes: BD96_RS03890

18. heptosyltransferase IV (LPS core synthesis) (HEPT4), EC 2.4.1.56
   ADP-L-glycero-D-manno-heptose + glucosyl-glucosyl-galactosyl-glucosyl-inner core oligosaccharide lipid A -> ADP + core oligosaccharide lipid A + proton  (cytosol)

19. 3-deoxy-D-manno-octulosonic acid transferase (MOAT), EC 2.4.99.12
   CMP-3-deoxy-D-manno-octulosonate + 2,3,23-Tetrakis(beta-hydroxymyristoyl)-D-glucosaminyl-1,6-beta-D-glucosamine 1,4-bisphosphate -> CMP + proton + KDO-lipid IV(A)  (cytosol)

20. sedoheptulose 7-phosphate isomerase (reversible) (S7PIr), EC 5.3.1.-
   Sedoheptulose 7-phosphate <-> D-Glycero-D-manno-heptose 7-phosphate  (cytosol)

21. D-glycero-D-manno-heptose 7-phosphate kinase (GMHEPK), EC 2.7.1.167, 2.7.7.70
   ATP + D-Glycero-D-manno-heptose 7-phosphate -> ADP + D-Glycero-D-manno-heptose 1,7-bisphosphate + proton  (cytosol)

22. D-glycero-D-manno-heptose 1,7-bisphosphate phosphatase (GMHEPPA), EC 3.1.3.82, 3.1.3.83
   D-Glycero-D-manno-heptose 1,7-bisphosphate + Water -> D-Glycero-D-manno-heptose 1-phosphate + hydrogenphosphate  (cytosol)
   Genes: BD96_RS19965

23. D-glycero-D-manno-hepose 1-phosphate adenyltransferase (GMHEPAT), EC 2.7.1.167, 2.7.7.70
   ATP + D-Glycero-D-manno-heptose 1-phosphate + proton -> ADP-D-glycero-D-manno-heptose + Diphosphate  (cytosol)

24. ADP-D-glycero-D-manno-heptose epimerase (AGMHE), EC 5.1.3.20
   ADP-D-glycero-D-manno-heptose -> ADP-L-glycero-D-manno-heptose  (cytosol)
   Genes: BD96_RS03865

25. dTDP-4-dehydrorhamnose reductase, reversible (TDPDRRr), EC 1.1.1.133
   dTDP-4-dehydro-6-deoxy-L-mannose(2-) + proton + Nicotinamide adenine dinucleotide phosphate - reduced <-> dTDP-L-rhamnose + Nicotinamide adenine dinucleotide phosphate  (cytosol)

26. UDP-3-O-acetylglucosamine deacetylase (UHGADA), EC 3.5.1.108
   Water + UDP-3-O-(3-hydroxytetradecanoyl)-N-acetylglucosamine -> Acetate + UDP-3-O-(3-hydroxytetradecanoyl)-D-glucosamine  (cytosol)
   Genes: BD96_RS20465

27. UDP-3-O-(3-hydroxymyristoyl)glucosamine acyltransferase (U23GAAT), EC 2.3.1.191
   (R)-3-Hydroxytetradecanoyl-[acyl-carrier protein] + UDP-3-O-(3-hydroxytetradecanoyl)-D-glucosamine -> acyl carrier protein + proton + UDP-2,3-bis(3-hydroxytetradecanoyl)glucosamine  (cytosol)
   Genes: BD96_RS20075

28. Lipid A disaccaride synthase (LPADSS), EC 2.4.1.182
   2,3-Bis(3-hydroxytetradecanoyl)-beta-D-glucosaminyl 1-phosphate + UDP-2,3-bis(3-hydroxytetradecanoyl)glucosamine -> proton + Lipid A Disaccharide + UDP  (cytosol)
   Genes: BD96_RS20060

29. Tetraacyldisaccharide 4kinase (TDSK), EC 2.7.1.130
   ATP + Lipid A Disaccharide -> ADP + proton + 2,3,23-Tetrakis(beta-hydroxymyristoyl)-D-glucosaminyl-1,6-beta-D-glucosamine 1,4-bisphosphate  (cytosol)
   Genes: BD96_RS16405

30. UDP-sugar hydrolase (USHD), EC 3.6.1.45
   Water + UDP-2,3-bis(3-hydroxytetradecanoyl)glucosamine -> 2 proton + 2,3-Bis(3-hydroxytetradecanoyl)-beta-D-glucosaminyl 1-phosphate + UMP  (cytosol)
   Genes: BD96_RS18600

Genes: BD96_RS03865, BD96_RS15050, BD96_RS15895, BD96_RS10165, BD96_RS03915, BD96_RS03890, BD96_RS19965, BD96_RS03910, BD96_RS03895, BD96_RS03875, BD96_RS03870, BD96_RS03920, BD96_RS16390, BD96_RS06010, BD96_RS12040, BD96_RS20060, BD96_RS16405, BD96_RS20075, BD96_RS20465, BD96_RS18600